One subsystem of 471189.9 (emmamglass/ProbioticsAndWomensHealth), a genome-scale metabolic model of Gordonibacter pamelaeae: 3 reactions and 6 genes.
The model file names no subsystems; reactions are grouped by the subsystem or pathway that their identifiers have in BiGG, VMH, KEGG or MetaCyc, so a group may be only a fragment of its pathway.
Identifiers like gpa:GPA_02080 are KEGG genes, often of other species, which seem to stand in for this genome's matching genes.

- Glucurone + 2 H2O + NAD ⇌ D-Glucarate + NADH + 3 H+ in the cytosol. D-Glucuronolactone:NAD+ oxidoreductase (EC 1.2.1.3), encoded by gpa:GPA_02080 or gpa:GPA_08070.
- L-Galactose + NAD ⇌ L-Galactono-1,4-lactone + NADH + H+ in the cytosol. L-Galactose:Nad+ 1-Oxidoreductase (EC 1.1.1.122, 1.1.1.316), encoded by cfh:C1707_22945 or plw:D5F53_06010 or abas:ACPOL_4023.
- L-Gulonolactone + H2O ⇌ Gulonate + H+ in the cytosol. L-Gulono-1,4-lactone lactonohydrolase (EC 3.1.1.17, 3.1.1.25), encoded by paby:Ga0080574_TMP463.

Subsystem: Ascorbate and aldarate metabolism